C_symbiosum (DriesClose/Validation-PaRMMoSaHN): ammonia assimilation cycle III
Organism: an organism or community that the file does not name
5 reactions and 4 genes.

reaction | equation | compartment | EC | gene rule | PMID
D-Glutamine amidohydrolase | H2O + D-Glutamine => NH3 + D-Glutamate | cytosol | 3.5.1.38, 3.5.1.2 | NOEMGP_08795 or NOEMGP_22515 | -
glutamine synthetase, putative | NH3 + ATP + Undecaprenyl-diphospho-N-acetylmuramoyl-(N-acetylglucosamine)-L-alanyl-D-glutamyl-L-lysyl-D-alanyl-D-alanine => Phosphate + H+ + ADP + Undecaprenyl-diphospho-N-acetylmuramoyl-(N-acetylglucosamine)-L-alanyl-D-glutaminyl-L-lysyl-D-alanyl-D-alanine | cytosol | 6.3.1.2 | NOEMGP_00135 or NOEMGP_18745 | -
glutamine synthetase, putative | NH3 + ATP + Undecaprenyl-diphospho-N-acetylmuramoyl--N-acetylglucosamine-L-ala-D-glu-meso-2-6-diaminopimeloyl-D-ala-D-ala => Phosphate + H+ + ADP + Undecaprenyl-diphospho-N-acetylmuramoyl-(N-acetylglucosamine)-L-alanyl-D-glutaminyl-meso-2,6-diaminopimeloyl-D-alanyl-D-alanine | cytosol | 6.3.1.2 | NOEMGP_00135 or NOEMGP_18745 | -
L-Glutamate:ammonia ligase (ADP-forming) | NH3 + ATP + L-Glutamate => Phosphate + H+ + ADP + L-Glutamine | cytosol | 6.3.1.2 | NOEMGP_00135 or NOEMGP_18745 | -
L-Glutamine amidohydrolase | H2O + L-Glutamine => NH3 + L-Glutamate | cytosol | 3.5.1.38, 3.5.1.2 | NOEMGP_08795 or NOEMGP_22515 | -